2-Oxocarboxylic acid metabolism - Anaerocellum danielii
KEGG pathway cdan01210
Organism: Anaerocellum danielii (Prokaryotes > Bacteria > other Bacillota > Anaerocellum)
The steps and any description are KEGG's general ones. This genome's genes are matched to them by orthology.
Class: Pathway map

2-Oxocarboxylic acids, also called 2-oxo acids and alpha-keto acids, are the most elementary set of metabolites that includes pyruvate (2-oxopropanoate), 2-oxobutanoate, oxaloacetate (2-oxosuccinate) and 2-oxoglutarate. This diagram illustrates the architecture of chain extension and modification reaction modules for 2-oxocarboxylic acids. The chain extension module RM001 is a tricarboxylic pathway where acetyl-CoA derived carbon is used to extend the chain length by one. The chain modification modules RM002 (including RM032) and RM033, together with a reductive amination step (RC00006 or RC00036), generate basic and branched-chain amino acids, respectively. The modification module RM030 is used in the biosynthesis of glucosinolates, a class of plant secondary metabolites, for conversion to oxime followed by addition of thio-glucose moiety. Furthermore, the chain extension from 2-oxoadipate to 2-oxosuberate is followed by coenzyme B biosynthesis in methonogenic archaea.

[Valine/isoleucine biosynthesis, pyruvate => valine / 2-oxobutanoate => isoleucine (module M00019, complete in this genome)]
1. Pyruvate => (S)-2-Acetolactate. (S)-2-Acetolactate + CO2 <=> 2 Pyruvate (R00226, EC 2.2.1.6). Catalysed by acetolactate synthase I/II/III large subunit: ilvB (SOJ16_000451), ilvB (SOJ16_000648); acetolactate synthase I/III small subunit: ilvN (SOJ16_000452).
2. (S)-2-Acetolactate <=> 3-Hydroxy-3-methyl-2-oxobutanoic acid (R05071, EC 1.1.1.86). Catalysed by ketol-acid reductoisomerase: ilvC (SOJ16_000453).
3. 3-Hydroxy-3-methyl-2-oxobutanoic acid => (R)-2,3-Dihydroxy-3-methylbutanoate. (R)-2,3-Dihydroxy-3-methylbutanoate + NADP+ <=> 3-Hydroxy-3-methyl-2-oxobutanoic acid + NADPH + H+ (R04440, EC 1.1.1.86). Catalysed by ketol-acid reductoisomerase: ilvC.
- Alternative to steps 2-3: (S)-2-Acetolactate => (R)-2,3-Dihydroxy-3-methylbutanoate. (R)-2,3-Dihydroxy-3-methylbutanoate + NADP+ <=> (S)-2-Acetolactate + NADPH + H+ (R04439, EC 1.1.1.86). Catalysed by ketol-acid reductoisomerase: ilvC.
4. (R)-2,3-Dihydroxy-3-methylbutanoate => 3-Methyl-2-oxobutanoic acid. (R)-2,3-Dihydroxy-3-methylbutanoate <=> 3-Methyl-2-oxobutanoic acid + H2O (R04441, EC 4.2.1.9). Catalysed by dihydroxy-acid dehydratase: ilvD (SOJ16_000647).
5. 3-Methyl-2-oxobutanoic acid <=> L-Valine. L-Valine + 2-Oxoglutarate <=> 3-Methyl-2-oxobutanoic acid + L-Glutamate (R01214, EC 2.6.1.42). Catalysed by branched-chain amino acid aminotransferase: ilvE (SOJ16_000646).
6. New starting compound: 2-Oxobutanoate => (S)-2-Aceto-2-hydroxybutanoate. Pyruvate + 2-Oxobutanoate <=> (S)-2-Aceto-2-hydroxybutanoate + CO2 (R08648, EC 2.2.1.6). Catalysed by acetolactate synthase I/II/III large subunit: ilvB; acetolactate synthase I/III small subunit: ilvN.
7. (S)-2-Aceto-2-hydroxybutanoate <=> (R)-3-Hydroxy-3-methyl-2-oxopentanoate (R05069, EC 1.1.1.86). Catalysed by ketol-acid reductoisomerase: ilvC.
8. (R)-3-Hydroxy-3-methyl-2-oxopentanoate => (R)-2,3-Dihydroxy-3-methylpentanoate. (R)-2,3-Dihydroxy-3-methylpentanoate + NADP+ <=> (R)-3-Hydroxy-3-methyl-2-oxopentanoate + NADPH + H+ (R05068, EC 1.1.1.86). Catalysed by ketol-acid reductoisomerase: ilvC.
9. (R)-2,3-Dihydroxy-3-methylpentanoate => (S)-3-Methyl-2-oxopentanoic acid. (R)-2,3-Dihydroxy-3-methylpentanoate <=> (S)-3-Methyl-2-oxopentanoic acid + H2O (R05070, EC 4.2.1.9). Catalysed by dihydroxy-acid dehydratase: ilvD.
10. (S)-3-Methyl-2-oxopentanoic acid <=> L-Isoleucine. L-Isoleucine + 2-Oxoglutarate <=> (S)-3-Methyl-2-oxopentanoic acid + L-Glutamate (R02199, EC 2.6.1.42). Catalysed by branched-chain amino acid aminotransferase: ilvE.

[Citrate cycle, first carbon oxidation, oxaloacetate => 2-oxoglutarate (module M00010, complete in this genome)]
1. Oxaloacetate + Acetyl-CoA => Citrate. Citrate + CoA <=> Acetyl-CoA + H2O + Oxaloacetate (R00351, EC 2.3.3.3). Catalysed by citrate (Re)-synthase: SOJ16_000470, SOJ16_000485, SOJ16_002340.
2. Citrate => Isocitrate. Citrate <=> cis-Aconitate + H2O (R01325, EC 4.2.1.3). Catalysed by aconitate hydratase A / 2-methylisocitrate dehydratase: SOJ16_000489. Then: Isocitrate <=> cis-Aconitate + H2O (R01900, EC 4.2.1.3). Catalysed by aconitate hydratase A / 2-methylisocitrate dehydratase: SOJ16_000489. Alternatively: Citrate <=> Isocitrate (R01324, EC 4.2.1.3). Catalysed by aconitate hydratase A / 2-methylisocitrate dehydratase: SOJ16_000489.
3. Isocitrate => 2-Oxoglutarate. Isocitrate + NAD+ <=> 2-Oxoglutarate + CO2 + NADH + H+ (R00709, EC 1.1.1.41). Catalysed by isocitrate dehydrogenase (NAD+): SOJ16_000490.

[Leucine biosynthesis, 2-oxoisovalerate => 2-oxoisocaproate (module M00432, complete in this genome)]
1. 3-Methyl-2-oxobutanoic acid + Acetyl-CoA => alpha-Isopropylmalate. alpha-Isopropylmalate + CoA <=> Acetyl-CoA + 3-Methyl-2-oxobutanoic acid + H2O (R01213, EC 2.3.3.13). Catalysed by 2-isopropylmalate synthase: SOJ16_000454, cimA (SOJ16_000456).
2. alpha-Isopropylmalate => (2R,3S)-3-Isopropylmalate. alpha-Isopropylmalate <=> 2-Isopropylmaleate + H2O (R03968, EC 4.2.1.33). Catalysed by 3-isopropylmalate/(R)-2-methylmalate dehydratase large subunit: leuC (SOJ16_002216); 3-isopropylmalate/(R)-2-methylmalate dehydratase small subunit: leuD (SOJ16_002215). Then: (2R,3S)-3-Isopropylmalate <=> 2-Isopropylmaleate + H2O (R04001, EC 4.2.1.33). Catalysed by 3-isopropylmalate/(R)-2-methylmalate dehydratase large subunit: leuC; 3-isopropylmalate/(R)-2-methylmalate dehydratase small subunit: leuD.
3. (2R,3S)-3-Isopropylmalate => 4-Methyl-2-oxopentanoate. (2R,3S)-3-Isopropylmalate + NAD+ <=> (2S)-2-Isopropyl-3-oxosuccinate + NADH + H+ (R04426, EC 1.1.1.85). Catalysed by 3-isopropylmalate dehydrogenase: leuB (SOJ16_002214). Then: 4-Methyl-2-oxopentanoate + CO2 <=> (2S)-2-Isopropyl-3-oxosuccinate (R01652). Non-enzymatic.

[Ornithine biosynthesis, glutamate => ornithine (module M00028, partly present)]
1. L-Glutamate => N-Acetyl-L-glutamate. Acetyl-CoA + L-Glutamate <=> CoA + N-Acetyl-L-glutamate (R00259, EC 2.3.1.1). Catalysed by N-acetylglutamate synthase: SOJ16_002317.
2. N-Acetyl-L-glutamate => N-Acetyl-L-glutamate 5-phosphate. ATP + N-Acetyl-L-glutamate <=> ADP + N-Acetyl-L-glutamate 5-phosphate (R02649, EC 2.7.2.8). Catalysed by acetylglutamate kinase: argB (SOJ16_001030).
3. N-Acetyl-L-glutamate 5-phosphate => N-Acetyl-L-glutamate 5-semialdehyde. N-Acetyl-L-glutamate 5-semialdehyde + Orthophosphate + NADP+ <=> N-Acetyl-L-glutamate 5-phosphate + NADPH + H+ (R03443, EC 1.2.1.38). Catalysed by N-acetyl-gamma-glutamyl-phosphate reductase: argC (SOJ16_001031).
4. N-Acetyl-L-glutamate 5-semialdehyde => N-Acetylornithine. N-Acetylornithine + 2-Oxoglutarate <=> N-Acetyl-L-glutamate 5-semialdehyde + L-Glutamate (R02283, EC 2.6.1.11). Catalysed by acetylornithine/N-succinyldiaminopimelate aminotransferase: SOJ16_001835.
5. N-Acetylornithine => L-Ornithine. Reaction R00669 or R02282. No gene is listed for this step.

[Isoleucine biosynthesis, pyruvate => 2-oxobutanoate (module M00535, partly present)]
1. Pyruvate => (R)-2-Methylmalate. Reaction R07399. No gene is listed for this step.
2. (R)-2-Methylmalate => 2-Methylmaleate. (R)-2-Methylmalate <=> 2-Methylmaleate + H2O (R03896, EC 4.2.1.35). Catalysed by 3-isopropylmalate/(R)-2-methylmalate dehydratase large subunit: leuC; 3-isopropylmalate/(R)-2-methylmalate dehydratase small subunit: leuD.
3. 2-Methylmaleate => D-erythro-3-Methylmalate. 2-Methylmaleate + H2O <=> D-erythro-3-Methylmalate (R03898, EC 4.2.1.35). Catalysed by 3-isopropylmalate/(R)-2-methylmalate dehydratase large subunit: leuC; 3-isopropylmalate/(R)-2-methylmalate dehydratase small subunit: leuD.
4. D-erythro-3-Methylmalate => 2-Oxobutanoate. 2-Oxobutanoate + CO2 + NADH + H+ <=> D-erythro-3-Methylmalate + NAD+ (R00994, EC 1.1.1.85). Catalysed by 3-isopropylmalate dehydrogenase: leuB.

[Further reactions]
- L-Aspartate => 4-Phospho-L-aspartate. ATP + L-Aspartate <=> ADP + 4-Phospho-L-aspartate (R00480, EC 2.7.2.4). Catalysed by aspartate kinase: SOJ16_001960.
- 4-Phospho-L-aspartate => L-Aspartate 4-semialdehyde. L-Aspartate 4-semialdehyde + Orthophosphate + NADP+ <=> 4-Phospho-L-aspartate + NADPH + H+ (R02291, EC 1.2.1.11). Catalysed by aspartate-semialdehyde dehydrogenase: SOJ16_001082.
- Links 2-Oxoglutarate + L-Phenylalanine and L-Glutamate + Phenylpyruvate. L-Phenylalanine + 2-Oxoglutarate <=> Phenylpyruvate + L-Glutamate (R00694, EC 2.6.1.1). Catalysed by aspartate aminotransferase: SOJ16_001076.
- Links 2-Oxoglutarate + L-Tyrosine and L-Glutamate + 3-(4-Hydroxyphenyl)pyruvate. L-Tyrosine + 2-Oxoglutarate <=> 3-(4-Hydroxyphenyl)pyruvate + L-Glutamate (R00734, EC 2.6.1.1). Catalysed by aspartate aminotransferase: SOJ16_001076.
- 2-Oxoglutarate => Succinyl-CoA. 2 Reduced ferredoxin + Succinyl-CoA + CO2 + 2 H+ <=> 2 Oxidized ferredoxin + 2-Oxoglutarate + CoA (R01197, EC 1.2.7.11, 1.2.7.3). Catalysed by 2-oxoglutarate/2-oxoacid ferredoxin oxidoreductase subunit alpha: SOJ16_001048; 2-oxoglutarate/2-oxoacid ferredoxin oxidoreductase subunit beta: SOJ16_001049; 2-oxoglutarate ferredoxin oxidoreductase subunit delta: SOJ16_001047; 2-oxoglutarate ferredoxin oxidoreductase subunit gamma: SOJ16_001050.
- 2-Oxoglutarate => Succinyl-CoA. 2-Oxoglutarate + CoA + NAD+ <=> Succinyl-CoA + CO2 + NADH + H+ (R08549, EC 1.2.1.105). Catalysed by dihydrolipoyl dehydrogenase: SOJ16_000691.
- 2-Oxoadipate => Glutaryl-CoA. 2-Oxoadipate + CoA + NAD+ <=> Glutaryl-CoA + CO2 + NADH + H+ (R01933, EC 1.2.1.-). Catalysed by dihydrolipoyl dehydrogenase: SOJ16_000691.
- Pyruvate => Acetyl-CoA. Pyruvate + CoA + NAD+ <=> Acetyl-CoA + CO2 + NADH + H+ (R00209, EC 1.2.1.104). Catalysed by dihydrolipoyl dehydrogenase: SOJ16_000691; pyruvate dehydrogenase E2 component (dihydrolipoyllysine-residue acetyltransferase): SOJ16_000689.
- Pyruvate => Acetyl-CoA. 2 Reduced ferredoxin + Acetyl-CoA + CO2 + 2 H+ <=> 2 Oxidized ferredoxin + Pyruvate + CoA (R01196, EC 1.2.7.1, 1.2.7.11). Catalysed by pyruvate ferredoxin oxidoreductase alpha subunit: porA (SOJ16_000875), SOJ16_001691; pyruvate ferredoxin oxidoreductase beta subunit: SOJ16_000876; pyruvate ferredoxin oxidoreductase delta subunit: SOJ16_000874; pyruvate ferredoxin oxidoreductase gamma subunit: SOJ16_000873, SOJ16_001692; 2-oxoglutarate/2-oxoacid ferredoxin oxidoreductase subunit alpha: SOJ16_001048; 2-oxoglutarate/2-oxoacid ferredoxin oxidoreductase subunit beta: SOJ16_001049.
- 3-Methyl-2-oxobutanoic acid => 2-Methylpropanoyl-CoA. 3-Methyl-2-oxobutanoic acid + CoA + NAD+ <=> 2-Methylpropanoyl-CoA + CO2 + NADH + H+ (R01210, EC 1.2.1.25). Catalysed by dihydrolipoyl dehydrogenase: SOJ16_000691; 2-oxoisovalerate dehydrogenase E1 component: SOJ16_000693.
- 2-Oxobutanoate => Propanoyl-CoA. 2 Oxidized ferredoxin + 2-Oxobutanoate + CoA <=> 2 Reduced ferredoxin + Propanoyl-CoA + CO2 + 2 H+ (R01199, EC 1.2.7.1). Catalysed by pyruvate ferredoxin oxidoreductase alpha subunit: porA, SOJ16_001691; pyruvate ferredoxin oxidoreductase beta subunit: SOJ16_000876; pyruvate ferredoxin oxidoreductase delta subunit: SOJ16_000874; pyruvate ferredoxin oxidoreductase gamma subunit: SOJ16_000873, SOJ16_001692.
- 2-Oxobutanoate <=> (S)-2-Aminobutanoate. (S)-2-Aminobutanoate + 2-Oxoglutarate <=> 2-Oxobutanoate + L-Glutamate (R10991, EC 2.6.1.42). Catalysed by branched-chain amino acid aminotransferase: ilvE.
- (S)-3-Methyl-2-oxopentanoic acid => (S)-2-Methylbutanoyl-CoA. (S)-3-Methyl-2-oxopentanoic acid + CoA + NAD+ <=> (S)-2-Methylbutanoyl-CoA + CO2 + NADH + H+ (R03171, EC 1.2.1.25). Catalysed by dihydrolipoyl dehydrogenase: SOJ16_000691; 2-oxoisovalerate dehydrogenase E1 component: SOJ16_000693.
- Oxaloacetate <=> L-Aspartate. L-Aspartate + 2-Oxoglutarate <=> Oxaloacetate + L-Glutamate (R00355, EC 2.6.1.1). Catalysed by aspartate aminotransferase: SOJ16_001076.
- alpha-Isopropylmalate => (2R,3S)-3-Isopropylmalate. (2R,3S)-3-Isopropylmalate <=> alpha-Isopropylmalate (R10170, EC 4.2.1.33). Catalysed by 3-isopropylmalate/(R)-2-methylmalate dehydratase large subunit: leuC; 3-isopropylmalate/(R)-2-methylmalate dehydratase small subunit: leuD.
- (2R,3S)-3-Isopropylmalate => 4-Methyl-2-oxopentanoate. (2R,3S)-3-Isopropylmalate + NAD+ <=> 4-Methyl-2-oxopentanoate + CO2 + NADH + H+ (R10052, EC 1.1.1.85). Catalysed by 3-isopropylmalate dehydrogenase: leuB.
- 4-Methyl-2-oxopentanoate <=> L-Leucine. L-Leucine + 2-Oxoglutarate <=> 4-Methyl-2-oxopentanoate + L-Glutamate (R01090, EC 2.6.1.42). Catalysed by branched-chain amino acid aminotransferase: ilvE.
- 4-Methyl-2-oxopentanoate => 3-Methylbutanoyl-CoA. 4-Methyl-2-oxopentanoate + CoA + NAD+ <=> 3-Methylbutanoyl-CoA + CO2 + NADH + H+ (R01651, EC 1.2.1.25). Catalysed by dihydrolipoyl dehydrogenase: SOJ16_000691; 2-oxoisovalerate dehydrogenase E1 component: SOJ16_000693.
- 2-(2'-Methylthio)ethylmalic acid <=> 3-(2'-Methylthio)ethylmalic acid (R08620, EC 4.2.1.170). Catalysed by 3-isopropylmalate/(R)-2-methylmalate dehydratase large subunit: leuC.
- Links 2-Oxo-5-methylthiopentanoic acid and Homomethionine. 2-Oxo-5-methylthiopentanoic acid + L-Amino acid <=> Homomethionine + 2-Oxo acid (R08622, EC 2.6.1.-). Catalysed by branched-chain amino acid aminotransferase: ilvE.
- 2-(3'-Methylthio)propylmalic acid <=> 3-(3'-Methylthio)propylmalic acid (R08624, EC 4.2.1.170). Catalysed by 3-isopropylmalate/(R)-2-methylmalate dehydratase large subunit: leuC.
- Links 2-Oxo-6-methylthiohexanoic acid and Dihomomethionine. 2-Oxo-6-methylthiohexanoic acid + L-Amino acid <=> Dihomomethionine + 2-Oxo acid (R08626, EC 2.6.1.-). Catalysed by branched-chain amino acid aminotransferase: ilvE.
- 2-(4'-Methylthio)butylmalic acid <=> 3-(4'-Methylthio)butylmalic acid (R08628, EC 4.2.1.170). Catalysed by 3-isopropylmalate/(R)-2-methylmalate dehydratase large subunit: leuC.
- 2-(5'-Methylthio)pentylmalic acid <=> 3-(5'-Methylthio)pentylmalic acid (R08634, EC 4.2.1.170). Catalysed by 3-isopropylmalate/(R)-2-methylmalate dehydratase large subunit: leuC.
- 2-(6'-Methylthio)hexylmalic acid <=> 3-(6'-Methylthio)hexylmalic acid (R08641, EC 4.2.1.170). Catalysed by 3-isopropylmalate/(R)-2-methylmalate dehydratase large subunit: leuC.
- 2-(7'-Methylthio)heptylmalic acid <=> 3-(7'-Methylthio)heptylmalic acid (R08645, EC 4.2.1.170). Catalysed by 3-isopropylmalate/(R)-2-methylmalate dehydratase large subunit: leuC.

[Modules complete in this genome]
- Valine/isoleucine biosynthesis, pyruvate => valine / 2-oxobutanoate => isoleucine (M00019)
- Citrate cycle, first carbon oxidation, oxaloacetate => 2-oxoglutarate (M00010)
- Leucine biosynthesis, 2-oxoisovalerate => 2-oxoisocaproate (M00432)
- Pyruvate oxidation, pyruvate => acetyl-CoA (M00307)

[Related pathways]
- Citrate cycle (TCA cycle); Arginine biosynthesis; Alanine, aspartate and glutamate metabolism; Glycine, serine and threonine metabolism; Cysteine and methionine metabolism; Valine, leucine and isoleucine biosynthesis; Lysine biosynthesis; Pyruvate metabolism; Propanoate metabolism; Methane metabolism
